A KEGG organism pathway
Organism: Enterobacter cloacae ECNIH2 (Prokaryotes > Bacteria > Enterobacteria > Enterobacter)
Genes are placed on KEGG's reference pathway by orthology. The organism may not use every step.

Reaction sequence 1:
(1) L-Glutamate => N-Acetyl-L-glutamate. Acetyl-CoA + L-Glutamate <=> CoA + N-Acetyl-L-glutamate (R00259, EC 2.3.1.1). Catalysed by amino-acid N-acetyltransferase: ECNIH2_18410.
(2) N-Acetyl-L-glutamate => N-Acetyl-L-glutamate 5-phosphate. ATP + N-Acetyl-L-glutamate <=> ADP + N-Acetyl-L-glutamate 5-phosphate (R02649, EC 2.7.2.8). Catalysed by acetylglutamate kinase: ECNIH2_22870.
(3) N-Acetyl-L-glutamate 5-phosphate => N-Acetyl-L-glutamate 5-semialdehyde. N-Acetyl-L-glutamate 5-semialdehyde + Orthophosphate + NADP+ <=> N-Acetyl-L-glutamate 5-phosphate + NADPH + H+ (R03443, EC 1.2.1.38). Catalysed by N-acetyl-gamma-glutamyl-phosphate reductase: ECNIH2_22875.
(4) N-Acetyl-L-glutamate 5-semialdehyde => N-Acetylornithine. N-Acetylornithine + 2-Oxoglutarate <=> N-Acetyl-L-glutamate 5-semialdehyde + L-Glutamate (R02283, EC 2.6.1.11). Catalysed by acetylornithine/N-succinyldiaminopimelate aminotransferase: argD (ECNIH2_21575).
(5) N-Acetylornithine => L-Ornithine. N-Acetylornithine + H2O <=> Acetate + L-Ornithine (R00669, EC 3.5.1.16). Catalysed by acetylornithine deacetylase: ECNIH2_22880.

Reaction sequence 2:
(1) Carbamoyl phosphate + L-Ornithine => L-Citrulline. Carbamoyl phosphate + L-Ornithine <=> Orthophosphate + L-Citrulline (R01398, EC 2.1.3.3). Catalysed by ornithine carbamoyltransferase: ECNIH2_03505, ECNIH2_03560.
(2) L-Citrulline + L-Aspartate => N-(L-Arginino)succinate. ATP + L-Citrulline + L-Aspartate <=> AMP + Diphosphate + N-(L-Arginino)succinate (R01954, EC 6.3.4.5). Catalysed by argininosuccinate synthase: ECNIH2_20655.
(3) N-(L-Arginino)succinate => L-Arginine + Fumarate. N-(L-Arginino)succinate <=> Fumarate + L-Arginine (R01086, EC 4.3.2.1). Catalysed by argininosuccinate lyase: ECNIH2_22865.

Reaction sequence 3 (genes listed for only part of it):
(1) Ammonia => L-Glutamine. ATP + L-Glutamate + Ammonia <=> ADP + Orthophosphate + L-Glutamine (R00253, EC 6.3.1.2). Catalysed by glutamine synthetase: glnA (ECNIH2_23300).
(2) L-Glutamine => Carbamoyl phosphate. 2 ATP + L-Glutamine + HCO3- + H2O <=> 2 ADP + Orthophosphate + L-Glutamate + Carbamoyl phosphate (R00575, EC 6.3.5.5). Catalysed by carbamoyl-phosphate synthase large subunit: carB (ECNIH2_04360); carbamoyl-phosphate synthase small subunit: ECNIH2_04355.
(3) Carbamoyl phosphate => L-Citrulline. Reaction R01398 (ECNIH2_03505, ECNIH2_03560), as in step 1 of reaction sequence 2.
(4) L-Citrulline => N-(L-Arginino)succinate. Reaction R01954 (ECNIH2_20655), as in step 2 of reaction sequence 2.
(5) N-(L-Arginino)succinate => L-Arginine. Reaction R01086 (ECNIH2_22865), as in step 3 of reaction sequence 2.
(6) L-Arginine => CO2 + Ammonia. Reaction R13308. No gene is listed for this step.

Further reactions:
N-Acetyl-L-citrulline => L-Citrulline. N-Acetyl-L-citrulline + H2O <=> Acetate + L-Citrulline (R09107, EC 3.5.1.16). Catalysed by acetylornithine deacetylase: ECNIH2_22880.
Ammonia <=> Carbamoyl phosphate. ATP + Ammonia + HCO3- <=> ADP + Carbamoyl phosphate + H2O (R00150, EC 2.7.2.2). Catalysed by carbamate kinase: ECNIH2_17705, ECNIH2_03510.
L-Glutamate <=> Ammonia. L-Glutamate + NADP+ + H2O <=> 2-Oxoglutarate + Ammonia + NADPH + H+ (R00248, EC 1.4.1.4). Catalysed by glutamate dehydrogenase (NADP+): ECNIH2_09570.
L-Arginine <=> L-Citrulline. L-Arginine + H2O <=> L-Citrulline + Ammonia (R00552, EC 3.5.3.6). Catalysed by arginine deiminase: ECNIH2_03515.
L-Glutamine => Ammonia. L-Glutamine + H2O <=> L-Glutamate + Ammonia (R00256, EC 3.5.1.2, 6.3.5.5). Catalysed by glutaminase: ECNIH2_11410; carbamoyl-phosphate synthase large subunit: carB; carbamoyl-phosphate synthase small subunit: ECNIH2_04355.
Urea => Ammonia + HCO3-. Urea + 2 H2O <=> HCO3- + 2 Ammonia (R13420, EC 3.5.1.5). Catalysed by urease subunit alpha: ureC (ECNIH2_19930); urease subunit beta: ureB (ECNIH2_19925); urease subunit gamma: ureA (ECNIH2_19920).
2-Oxoglutarate => L-Glutamate. L-Alanine + 2-Oxoglutarate <=> Pyruvate + L-Glutamate (R00258, EC 2.6.1.2). Catalysed by alanine-synthesizing transaminase: ECNIH2_16025.
2-Oxoglutarate => L-Glutamate. L-Aspartate + 2-Oxoglutarate <=> Oxaloacetate + L-Glutamate (R00355, EC 2.6.1.1). Catalysed by aspartate aminotransferase: ECNIH2_08510.

Name of this pathway: Arginine biosynthesis - Enterobacter cloacae ECNIH2
KEGG pathway ecle00220
Class: Metabolism > Amino acid metabolism

Modules complete in this genome:
Ornithine biosynthesis, glutamate => ornithine (M00028)
Arginine biosynthesis, ornithine => arginine (M00844)
